Cardiolipin Biosynthesis CL(13:0/i-13:0/a-17:0/20:0) (SMP0197187)

Organism: Homo sapiens
Category: Metabolite Pathway / Metabolic

Description
Cardiolipin (CL) is an important component of the inner mitochondrial membrane where it constitutes about 20% of the total lipid composition. It is essential for the optimal function of numerous enzymes that are involved in mitochondrial energy metabolism (Wikipedia). Cardiolipin biosynthesis occurs mainly in the mitochondria, but there also exists an alternative synthesis route for CDP-diacylglycerol that takes place in the endoplasmic reticulum. This second route may supplement this pathway. All membrane-localized enzymes are coloured dark green in the image. First, dihydroxyacetone phosphate (or glycerone phosphate) from glycolysis is used by the cytosolic enzyme glycerol-3-phosphate dehydrogenase [NAD(+)] to synthesize sn-glycerol 3-phosphate. Second, the mitochondrial outer membrane enzyme glycerol-3-phosphate acyltransferase esterifies an acyl-group to the sn-1 position of sn-glycerol 3-phosphate to form 1-acyl-sn-glycerol 3-phosphate (lysophosphatidic acid or LPA). Third, the enzyme 1-acyl-sn-glycerol-3-phosphate acyltransferase converts LPA into phosphatidic acid (PA or 1,2-diacyl-sn-glycerol 3-phosphate) by esterifying an acyl-group to the sn-2 position of the glycerol backbone. PA is then transferred to the inner mitochondrial membrane to continue cardiolipin synthesis. Fourth, magnesium-dependent phosphatidate cytidylyltransferase catalyzes the conversion of PA into CDP-diacylglycerol. Fifth, CDP-diacylglycerol--glycerol-3-phosphate 3-phosphatidyltransferase synthesizes phosphatidylglycerophosphate (PGP). Sixth, phosphatidylglycerophosphatase and protein-tyrosine phosphatase dephosphorylates PGP to form phosphatidylglycerol (PG). Last, cardiolipin synthase catalyzes the synthesis of cardiolipin by transferring a phosphatidyl group from a second CDP-diacylglycerol to PG. It requires a divalent metal cation cofactor.

References
PMID 16678169, PMID 21173190, PMID 22409430, PMID 16460752, PMID 24549054, PMID 7772607, PMID 14702039, PMID 17974005